SRR9222308.asm1 (Gibbons-Lab/2021_microbiome_course_data), a genome-scale metabolic model of an organism or community that the file does not name: subsystems with one or two reactions
The model file names no subsystems; reactions are grouped by the subsystem or pathway that their identifiers have in BiGG, VMH, KEGG or MetaCyc, so a group may be only a fragment of its pathway.

- (R)-Propane-1,2-diol -> H2O + Propanal in the cytosol. R Propane 1 2 diol dehydratase, no gene assigned.
Subsystem: 1 2 Propanediol Catabolism

- H+ + L-Lactaldehyde + NADPH <-> 1,3-Propanediol + NADP+ in the cytosol. 1,3-propanediol dehydrogenase, encoded by k79_92_210.
Subsystem: Alternate Carbon

- 4-Hydroxyphenylacetaldehyde + H2O + NAD+ <-> 4-Hydroxyphenylacetate + 2 H+ + NADH in the cytosol. Aldehyde dehydrogenase  4 hydroxyphenylacetaldehyde  NAD (EC 1.2.1.53), encoded by k79_67_63.
Subsystem: Aromatic Acid Breakdown

- 4-Hydroxy-benzyl alcohol + NAD+ <-> 4-Hydroxybenzaldehyde + H+ + NADH in the cytosol. 4 hydroxy benzyl alcohol dehydrogenase, no gene assigned.
Subsystem: Cofactor and Prosthetic Group Biosynthesis, Thiamine Metabolism

- N-Acetyl-D-glucosamine 6-phosphate <-> N-Acetyl-D-glucosamine 1-phosphate in the cytosol. Phosphoacetylglucosamine mutase (EC 5.4.2.3), encoded by k79_101_66.
Subsystem: Aminosugars metabolism

- NAD+ + Octanoyl-CoA (n-C8:0CoA) <-> H+ + NADH + Trans-Oct-2-enoyl-CoA in the cytosol. Acyl-CoA dehydrogenase (octanoyl-CoA) (EC 1.3.99.3), no gene assigned.
- ATP + CoA + Tetradecanoate (n-C14:0) -> AMP + Diphosphate + Tetradecanoyl-CoA (n-C14:0CoA) in the cytosol. Fatty acid  CoA ligase  tetradecanoate, encoded by k79_26_1.
Subsystem: Fatty Acid Degradation

- FMN C17H19N4O9P + H2O -> Phosphate + Riboflavin C17H20N4O6 in the cytosol. Acid phosphatase (FMN) (EC 3.1.3.102, 3.1.3.2), encoded by k79_106_78 or k79_109_53 or k79_85_48.
- 2 5 Diamino 6 hydroxy 4 5 phosphoribosylamino pyrimidine + H2O + H+ -> 5-Amino-6-(5'-phosphoribosylamino)uracil + Ammonium in the cytosol. Diaminohydroxyphosphoribosylaminopyrimidine deaminase, encoded by k79_27_8.
Subsystem: Riboflavin metabolism

- Adenosyl cobinamide + H2O <-> Adenosyl-cobyric acid + 1-Aminopropan-2-ol in the cytosol. MNXR85327 (EC 3.5.1.90), no gene assigned.
Subsystem: Vitamins & Cofactor Biosynthesis

- 2-Aminoethylphosphonate + Pyruvate -> Phosphonoacetaldehyde + L-Alanine + H+ in the cytosol. 2 aminoethylphosphonate pyruvate transaminase (EC 2.6.1.37), no gene assigned.
Subsystem: aminophosphonate metabolism

- 5-amino-1-(5-phospho-D-ribosyl)imidazole + H2O -> 4-Amino-5-hydroxymethyl-2-methylpyrimidine + Glycolaldehyde + 0.5 O2 + Phosphate in the cytosol. 4 amino 5 hydroxymethyl 2 methylpyrimidine synthetase, encoded by k79_103_80.
Subsystem: Coenzymes and prosthetic groups

- 5-amino-1-(5-phospho-D-ribosyl)imidazole + CO2 <-> 5-amino-1-(5-phospho-D-ribosyl)imidazole-4-carboxylate + H+ in the cytosol. Phosphoribosylaminoimidazole carboxylase (EC 4.1.1.21), encoded by k79_104_10 or k79_104_11 or (k79_104_10 and k79_104_11).
Subsystem: IMP Biosynthesis

- (S)-3-Methyl-2-oxopentanoate + L-Glutamate <-> 2-Oxoglutarate + L-Isoleucine in the cytosol. Branched-chain-amino-acid transaminase, encoded by k79_38_54.
- 2-Oxoglutarate + D-Alanine <-> D-Glutamate + Pyruvate in the cytosol. D-alanine transaminase (EC 2.6.1.21), encoded by k79_79_47.
Subsystem: Stickland Reaction

- D-Glyceraldehyde + H+ + NADPH <-> Glycerol + NADP+ in the cytosol. Alcohol dehydrogenase  glycerol  NADP (EC 1.1.1.2, 1.1.1.21, 1.1.1.372, 1.1.1.72), encoded by k79_106_55 or k79_37_17 or k79_41_102 or k79_74_32.
- D-Glyceraldehyde + H2O + NAD+ -> (R)-Glycerate + 2 H+ + NADH in the cytosol. D-Glyceraldehyde dehydrogenase (EC 1.2.1.3), encoded by k79_67_63.
Subsystem: Glycerolipid metabolism

- H2O + Indole 3 acetaldehyde + NAD+ -> 2 H+ + Indole 3 acetate + NADH in the cytosol. Aldehyde dehydrogenase (indole-3-acetaldehyde, NAD) (EC 1.2.1.3), encoded by k79_67_63.
- 2-Oxoglutarate + L-Tryptophan <-> L-Glutamate + Indolepyruvate in the cytosol. Tryptophan transaminase (EC 2.6.1.27), encoded by k79_61_50 or k79_72_20 or k79_85_51.
Subsystem: Tryptophan metabolism

- H2O + (S)-Methylmalonate semialdehyde + NAD+ <-> 2 H+ + Methylmalonate + NADH in the cytosol. ALDH_1, no gene assigned.
Subsystem: Lysine degradation

- 2-Demethylmenaquinol 8 + S-Adenosyl-L-methionine -> S-Adenosyl-L-homocysteine + 3 H+ + Menaquinone 8 in the cytosol. AMMQLT8_2, no gene assigned.
- All-trans-Heptaprenyl diphosphate + Isopentenyl diphosphate -> All-trans-Octaprenyl diphosphate + Diphosphate in the cytosol. R05611, encoded by k79_103_77 or k79_104_36.
Subsystem: Ubiquinone and other terpenoid-quinone biosynthesis

- ATP + H+ + Pantetheine 4'-phosphate -> Dephospho-CoA + Diphosphate in the cytosol. ATP:pantetheine-4'-phosphate adenylyltransferase (EC 2.7.7.3), encoded by k79_67_77.
Subsystem: Cofactor and Prosthetic Group Biosynthesis, Pantothenate and CoA Biosynthesis

- L-Arabinose + H+ + NADPH -> L Arabinitol + NADP+ in the cytosol. Arabinose reductase (EC 1.1.1.2, 1.1.1.21), encoded by k79_37_20 or k79_41_102.
Subsystem: Pentose and glucuronate interconversions

- L-Arginine + H2O -> Ornithine + Urea in the cytosol. Arginase (EC 3.5.3.1), encoded by k79_21_33.
Subsystem: Urea cycle/amino group metabolism

- 3-Ureidoisobutyrate + H2O + 2 H+ -> L-3-Amino-isobutanoate + CO2 + Ammonium in the cytosol. Beta ureidopropionase, no gene assigned.
Subsystem: Alternate Carbon and Nitrogen source, Nucleotide Metabolism

- 2 Hydrogen peroxide -> 2 H2O + O2 in the cytosol. Catalase (EC 1.11.1.21, 1.11.1.6), encoded by k79_17_11.
- 2 H+ + 2 Superoxide anion -> Hydrogen peroxide + O2 in the cytosol. Superoxide dismutase (EC 1.15.1.1), encoded by k79_92_91.
Subsystem: ROS Detoxification

- Choline + FAD -> Betaine aldehyde + FADH2 in the cytosol. Choline dehydrogenase  FAD dependent (EC 1.1.99.1), encoded by k79_106_55.
Subsystem: Other function

- Carbon monoxide + 2 Oxidized ferredoxin + H2O <-> CO2 + 2 Reduced ferredoxin + 2 H+ in the cytosol. MNXR26399, no gene assigned.
Subsystem: Carbon metabolism

- 7,8-Dihydrofolate + H+ + NADH -> NAD+ + 5,6,7,8-Tetrahydrofolate in the cytosol. Dihydrofolate reductase (NAD+) (EC 1.5.1.3), encoded by k79_83_53 or k79_83_54.
- N1-(5-Phospho-D-ribosyl)glycinamide + H2O + 5,10-Methenyltetrahydrofolate -> N2-Formyl-N1-(5-phospho-D-ribosyl)glycinamide + 2 H+ + 5,6,7,8-Tetrahydrofolate in the cytosol. FGFT_1, encoded by k79_104_5.
Subsystem: One carbon pool by folate

- NADH + Orotate + H+ -> (S)-Dihydroorotate + NAD+ in the cytosol. Dihydoorotic acid dehydrogenase (EC 1.3.1.14), encoded by k79_55_30.
Subsystem: Pyrimidine Biosynthesis

- 2,3-diketo-5-methylthio-1-phosphopentane + H2O -> 1,2-Dihydroxy-5-(methylthio)pent-1-en-3-one + Phosphate in the cytosol. Enolase-phosphatase E1 (EC 3.1.3.77), no gene assigned.
Subsystem: Methionine Salvage

- Formate + NAD+ -> CO2 + NADH in the cytosol. Formate dehydrogenase (EC 1.2.1.2), encoded by k79_37_10 or k79_74_103 or k79_83_7 or k79_92_204.
Subsystem: Methane metabolism

- Flavin mononucleotide reduced C17H21N4O9P + Hexanesulfonate + O2 -> FMN C17H19N4O9P + H2O + H+ + Hexanal + Sulfite in the cytosol. FMN dependent monooxygenase  hexanesulfonate, no gene assigned.
- Flavin mononucleotide reduced C17H21N4O9P + O2 + Taurine -> Aminoacetaldehyde C2H5NO + FMN C17H19N4O9P + H2O + H+ + Sulfite in the cytosol. FMN dependent monooxygenase  taurine, no gene assigned.
Subsystem: Phosphate and sulfur

- Farnesyl diphosphate + Isopentenyl diphosphate -> Geranylgeranyl diphosphate + Diphosphate in the cytosol. Farnesyltranstransferase (EC 2.5.1.29), encoded by k79_103_77 or k79_104_36 or k79_119_53 or k79_19_46.
Subsystem: Cholesterol metabolism

- Beta-1,3/1,4-glucan (Barley, n=4, Glc beta1->3,4 Glc) + 3 H2O -> 4 D-Glucose in the cytosol. Glucan hydrolysis by beta-1,4- and beta-1,3 glucosidase, encoded by k79_101_146.
- Beta-1,3/1,4-glucan (Barley, n=6, Glc beta1->3,4 Glc) + 5 H2O -> 6 D-Glucose in the cytosol. Glucan hydrolysis by beta-1,4- and beta-1,3 glucosidase, encoded by k79_101_146.
Subsystem: Glucan Metabolism

- ATP + (R)-Glycerate -> 3-Phospho-D-glycerate + ADP + H+ in the cytosol. Glycerate kinase (EC 2.7.1.31), encoded by k79_92_55.
- Glyoxylate + H+ + NADH -> Glycolate + NAD+ in the cytosol. Glycolate dehydrogenase (NAD) (EC 1.1.1.26, 1.1.1.29, 1.1.1.79), encoded by k79_103_69.
Subsystem: Glyoxylate Metabolism

- 2 Reduced glutathione + Hydrogen peroxide -> Oxidized glutathione + 2 H2O in the extracellular space. Glutathione peroxidase (EC 1.11.1.9), encoded by k79_92_30.
- 2 Reduced glutathione + Hydrogen peroxide -> Oxidized glutathione + 2 H2O in the cytosol. Glutathione peridoxase (EC 1.11.1.9), encoded by k79_26_1 or k79_28_40 or k79_92_30.
Subsystem: Glutathione metabolism

- H+ + NADPH <-> Hydrogen + NADP+ in the cytosol. Bidirectional [NiFe] Hydrogenase (EC 1.12.1.3, 1.12.1.5), encoded by k79_74_102 and k79_74_103 and k79_74_111.
Subsystem: Hydrogen production

- 3-Hydroxy-2-methylpropanoate + NAD+ -> H+ + S Methylmalonate semialdehyde + NADH in the cytosol. 3 hydroxyacyl CoA dehydrogenase, no gene assigned.
- Acetyl-CoA + 17 H+ + 6 Malonyl CoA + 12 NADPH -> 6 CO2 + 7 CoA + 5 H2O + 12 NADP+ + Tetradecanoate (n-C14:0) in the cytosol. B-ketoacyl synthetase (n-C14:0) (EC 2.3.1.41), encoded by (k79_101_223 and k79_101_225 and k79_101_226 and k79_101_227) or (k79_101_223 and k79_101_225 and k79_101_226 and k79_101_227 and k79_101_228).
Subsystem: Lipids

- 2 H+ + Hydroxylamine + NADH <-> H2O + NAD+ + Ammonium in the cytosol. Hydroxylamine reductase (EC 1.7.1.10, 1.7.99.1), encoded by k79_119_33.
- Nitrate + Reduced thioredoxin -> H2O + Nitrite + Oxidized thioredoxin in the cytosol. NTRARz, encoded by k79_26_1.
Subsystem: Nitrite metabolism

- All trans Hexaprenyl diphosphate + Isopentenyl diphosphate -> All-trans-Heptaprenyl diphosphate + Diphosphate in the cytosol. Trans-hexaprenyltranstransferase (EC 2.5.1.-), encoded by k79_103_77 or k79_104_36.
Subsystem: Teichoic acid biosynthesis

- Mercaptopyruvate + Sulfite -> Pyruvate + Thiosulfate in the cytosol. 3-Mercaptopyruvate:Cyanide Sulfurtransferase, no gene assigned.
Subsystem: Sulfite metabolism

- Isocitrate + NAD+ <-> 2-Oxoglutarate + CO2 + NADH in the cytosol. Isocitrate dehydrogenase (NAD) (EC 1.1.1.286, 1.1.1.41), encoded by k79_61_70.
Subsystem: Citrate cycle (TCA cycle)

- Acetyl-CoA + 20 H+ + 7 Malonyl CoA + 14 NADPH -> 7 CO2 + 8 CoA + 6 H2O + Hexadecanoate (n-C16:0) + 14 NADP+ in the cytosol. B-ketoacyl synthetase (palmitate, n-C16:0) (EC 2.3.1.41, 2.3.1.85), encoded by (k79_101_223 and k79_101_227) or (k79_101_225 and k79_101_226 and k79_101_227) or (k79_101_223 and k79_101_225 and k79_101_226 and k79_101_227 and k79_101_228).
Subsystem: Fatty acid elongation

- H2O + Laminaribiose -> 2 D-Glucose in the cytosol. Laminaribiase, encoded by k79_101_146.
Subsystem: Laminarine Metabolism

- H+ + NADPH + 0.5 O2 -> H2O + NADP+ in the cytosol. Mehler reaction (EC 1.6.3.2), encoded by k79_83_5.
Subsystem: Photosynthesis

- CoA + (S)-Methylmalonate semialdehyde + NAD+ -> CO2 + NADH + Propanoyl-CoA in the cytosol. (S)-Methylmalonate semialdehyde:NAD+ oxidoreductase (CoA-propanoylating) (EC 1.2.1.27), no gene assigned.
Subsystem: Propanoate metabolism

- H+ + Nicotinate + 5-Phospho-alpha-D-ribose 1-diphosphate <-> Nicotinate D-ribonucleotide + Diphosphate in the cytosol. NAPRTase (rev) (EC 2.4.2.11), encoded by k79_35_15.
- L-Aspartate + NADP+ -> 2 H+ + Iminoaspartate + NADPH in the cytosol. L-aspartate oxidase (EC 1.4.1.21), no gene assigned.
Subsystem: Nicotinate and nicotinamide metabolism

- Nitrite [cytosol] <-> Nitrite [extracellular space]. Nitrite transport, extracellular, encoded by k79_55_18 or k79_83_103.
- Zinc [extracellular space] -> Zinc [cytosol]. Cation Diffusion Facilitator (Cdf) Tcdb:2.A.4.2.3, encoded by k79_101_148 or k79_41_70 or k79_67_62 or k79_92_211.
Subsystem: Channel-type facilitator

- L-Carnosine + H2O -> Beta-Alanine + L-Histidine in the cytosol. Nalpha-(beta-alanyl)-L-histidine hydrolase IR, encoded by k79_35_18.
Subsystem: beta-Alanine metabolism

- 3 H+ [cytosol] + Menaquinone 6 [cytosol] + NADPH [cytosol] -> 2 H+ [extracellular space] + Menaquinol 6 [cytosol] + NADP+ [cytosol]. NDH 1, encoded by k79_74_102.
Subsystem: Respiratory chain

- H+ + Ammonia <-> Ammonium in the cytosol. Ammomnium proton dissociation, spontaneous (no gene).
Subsystem: Other

- ATP + H2O -> ADP + H+ + Phosphate in the cytosol. Nucleoside-triphosphatase (ATP) (EC 3.6.1.15, 3.6.1.3, 3.6.1.5, 3.6.1.8, 3.6.3.1, 3.6.3.10, 3.6.3.11, 3.6.3.12, 3.6.3.14, 3.6.3.15, 3.6.3.16, 3.6.3.17, 3.6.3.18, 3.6.3.19, 3.6.3.2, 3.6.3.20, 3.6.3.21, 3.6.3.22, 3.6.3.23, 3.6.3.24, 3.6.3.25, 3.6.3.26, 3.6.3.27, 3.6.3.28, 3.6.3.29, 3.6.3.3, 3.6.3.30, 3.6.3.31, 3.6.3.32, 3.6.3.33, 3.6.3.34, 3.6.3.35, 3.6.3.36, 3.6.3.37, 3.6.3.38, 3.6.3.39, 3.6.3.4, 3.6.3.40, 3.6.3.41, 3.6.3.42, 3.6.3.43, 3.6.3.44, 3.6.3.46, 3.6.3.47, 3.6.3.48, 3.6.3.49, 3.6.3.5, 3.6.3.50, 3.6.3.51, 3.6.3.52, 3.6.3.53, 3.6.3.54, 3.6.3.6, 3.6.3.7, 3.6.3.8, 3.6.3.9, 3.6.4.1, 3.6.4.10, 3.6.4.11, 3.6.4.12, 3.6.4.13, 3.6.4.2, 3.6.4.3, 3.6.4.4, 3.6.4.5, 3.6.4.6, 3.6.4.7, 3.6.4.8, 3.6.4.9), encoded by k79_67_5 or k79_96_6.
- ATP + H2O -> ADP + H+ + Phosphate in the cytosol. ATP maintenance requirement (EC 3.6.1.15, 3.6.1.3, 3.6.1.5), no gene assigned.
Subsystem: Biomass and maintenance functions

- ATP [cytosol] + H2O [cytosol] + Ornithine [extracellular space] -> ADP [cytosol] + H+ [cytosol] + Ornithine [cytosol] + Phosphate [cytosol]. Ornithine transport via ABC system (EC 3.6.3.21), encoded by k79_117_50.
Subsystem: ORN transport

- 2-Oxoglutarate + Pyridoxamine 5'-phosphate -> D-Glutamate + Pyridoxal 5'-phosphate in the cytosol. P52O, no gene assigned.
- H+ + NADPH + Pyridoxal -> NADP+ + Pyridoxine in the cytosol. Pyridoxine:NADP+ 4-oxidoreductase (EC 1.1.1.65), encoded by k79_37_17.
Subsystem: Vitamin B6 metabolism

- Dihydrosirohydrochlorin + NADP+ -> H+ + NADPH + Sirohydrochlorin in the cytosol. PC2DHG, encoded by k79_92_5.
Subsystem: Porphyrin and chlorophyll metabolism

- H+ + Lipoamide + Pyruvate -> S-Acetyldihydrolipoamide + CO2 in the cytosol. Pyruvate dehydrogenase (lipoamide) (EC 1.2.4.1), no gene assigned.
- S-Acetyldihydrolipoamide + CoA <-> Acetyl-CoA + Dihydrolipoamide in the cytosol. Pyruvate dehydrogenase (dihydrolipoamide) reversible (EC 2.3.1.12, 2.3.1.168), no gene assigned.
Subsystem: Gluconeogenesis

- H+ + L-Phenylalanine -> CO2 + Phenethylamine in the cytosol. L-Phenylalanine carboxy-lyase (EC 4.1.1.28, 4.1.1.53), encoded by k79_21_30.
- H2O + O2 + Phenethylamine -> Hydrogen peroxide + Ammonium + Phenylacetaldehyde in the cytosol. Phenethylamine oxidase (EC 1.4.3.21, 1.4.3.22, 1.4.3.4, 1.4.3.6), no gene assigned.
Subsystem: Phenylalanine metabolism

- H2O + Phenethylamine + Pyrroloquinoline-quinone -> Ammonium + Phenylacetaldehyde + Reduced pyrroloquinoline-quinone in the periplasm. Phenethylamine pqq  oxidoreductase  deaminating, no gene assigned.
Subsystem: Aromatic Compounds Degradation, Phenylacetyl CoA Catabolom

- O2 + L-Phenylalanine + Tetrahydromonapterin -> Dihydromonapterin + H2O + L-Tyrosine in the cytosol. L Phenylalanine tetrahydrobiopterinoxygen oxidoreductase  Tetrahydromonapterin, no gene assigned.
Subsystem: Aromatic Compounds Degradation, Homogentisate pathway

- Phosphonoacetaldehyde + H2O + H+ + NAD+ -> NADH + Phosphonoacetate in the cytosol. PHHL2, encoded by k79_67_63.
- H2O + Phosphonoacetate <-> Acetate + 3 H+ + Phosphate in the cytosol. PHHL, encoded by k79_94_11.
Subsystem: Phosphonate and phosphate metabolism

- 47 GDP + Polyphosphate 50 -> 47 GTP + Inorganic triphosphate in the cytosol. Polyphosphate utilization  GDP dependent, encoded by k79_106_88.
- 47 ATP + Inorganic triphosphate <-> 47 ADP + Polyphosphate 50 in the cytosol. Polyphosphate kinase  PolyP synthesis, encoded by k79_106_88.
Subsystem: Inorganic polyphosphates metabolism

- D-4'-Phosphopantothenate + ATP + L-Cysteine -> N-((R)-4-Phosphopantothenoyl)-L-cysteine + AMP + H+ + Diphosphate in the cytosol. 4'-Phosphopantothenate:L-cysteine ligase (EC 6.3.2.5), encoded by k79_72_10.
Subsystem: CoA Biosynthesis

- Alpha-D-Ribose 5-phosphate + Uracil -> H2O + Pseudouridine 5 phosphate in the cytosol. Pseudouridylate synthase, encoded by k79_92_171 or k79_96_16.
Subsystem: Translation

- H2O + Raffinose -> D-Fructose + Melibiose in the cytosol. Raffinose hydrolyzing enzyme (EC 3.2.1.26), encoded by k79_100_17 or k79_42_4 or k79_79_48.
Subsystem: Raffinose Metabolism

- H2O + Raffinose -> D-Fructose + Melibiose in the periplasm. Raffinose hydrolase (EC 3.2.1.26), encoded by k79_42_4.
Subsystem: Alternate Carbon source

- H2O + Sucrose 6-phosphate -> Phosphate + Sucrose in the cytosol. Sucrose-phosphate phosphatase (EC 3.1.3.24), encoded by k79_104_37.
Subsystem: Glycogen and sucrose metabolism

- Fumarate [extracellular space] + Succinate [cytosol] <-> Fumarate [cytosol] + Succinate [extracellular space]. Succinate:fumarate antiporter, no gene assigned.
Subsystem: FUM transport

- L-Cysteine + 1-deoxy-D-xylulose + L-Tyrosine -> 4-Hydroxy-benzyl alcohol + 4-Methyl-5-(2-hydroxyethyl)-thiazole + CO2 + H2O + 2 H+ + Ammonium + Pyruvate in the cytosol. THZSN, encoded by k79_83_66.
Subsystem: Thiamin Biosynthesis

- H2O + UDP-N-acetyl-D-glucosamine <-> N-Acetyl-D-mannosamine + H+ + UDP in the cytosol. UDP-N-acetyl-D-glucosamine 2-epimerase (Hydrolysis) (EC 3.2.1.183, 5.1.3.14, 5.1.3.7), encoded by k79_103_24 or k79_92_182.
- UDP-N-acetyl-D-glucosamine <-> UDP-N-acetyl-D-galactosamine in the cytosol. UDP-N-acetylglucosamine 4-epimerase (EC 5.1.3.2, 5.1.3.7), encoded by k79_38_48 or k79_92_182.
Subsystem: Aminosugar metabolism

- H+ + NADH + UDP-N-acetyl-3-O-(1-carboxyvinyl)-D-glucosamine -> NAD+ + UDP-N-acetylmuramate in the cytosol. UAGHD, encoded by k79_119_4.
Subsystem: Amino sugar and nucleotide sugar metabolism

- Undecaprenyl-diphospho-N-acetylmuramoyl-L-alanyl-gamma-D-glutamyl-L-lysyl-D-alanyl-D-alanine + UDP-N-acetyl-D-glucosamine -> H+ + Undecaprenyl-diphospho-N-acetylmuramoyl-(N-acetylglucosamine)-L-alanyl-gamma-D-glutamyl-L-lysyl-D-alanyl-D-alanine + UDP in the cytosol. UDP-N-acetylglucosamine-N-acetylmuramyl-(pentapeptide)pyrophosphoryl-undecaprenol N-acetylglucosamine transferase (EC 2.4.1.227), encoded by k79_119_5.
Subsystem: Peptidoglycan Metabolism